1160721.7 (emmamglass/ProbioticsAndWomensHealth): Glycolysis / Gluconeogenesis
Organism: Ruminococcus bicirculans (ex Wegman et al. 2014)
22 reactions and 30 genes.
The model file names no subsystems; reactions are grouped by the subsystem or pathway that their identifiers have in BiGG, VMH, KEGG or MetaCyc, so a group may be only a fragment of its pathway.
Identifiers like fsu:Fisuc_1458 are KEGG genes, often of other species, which seem to stand in for this genome's matching genes.

1. ALCOHOL-DEHYDROG-RXN, EC 1.1.1.1, 1.1.1.71
   Ethanol + NAD ⇌ NADH + H+ + Acetaldehyde  (cytosol)
   Genes: fsu:Fisuc_1458 or sgp:SpiGrapes_1472 or toc:Toce_0214 or rus:RBI_I01221

2. Aldose 1-epimerase, EC 5.1.3.3
   D-Glucose ⇌ beta-D-Glucose  (cytosol)
   Genes: rus:RBI_I01780 or synp:Syn7502_02178

3. Glucokinase, EC 2.7.1.1, 2.7.1.2
   ATP + beta-D-Glucose ⇌ ADP + H+ + beta-D-Glucose 6-phosphate  (cytosol)
   Genes: gym:GYMC10_4090 or rus:RBI_I00687

4. Glucose-6-Phosphate Isomerase, EC 5.1.3.15, 5.3.1.9
   D-glucose-6-phosphate ⇌ beta-D-Glucose 6-phosphate  (cytosol)
   Genes: rus:RBI_II00026

5. Glucose-6-Phosphate Isomerase, EC 5.3.1.9
   beta-D-Glucose 6-phosphate ⇌ D-fructose-6-phosphate  (cytosol)
   Genes: rus:RBI_II00026

6. 3-PGK, EC 2.7.2.3
   3-Phosphoglycerate + ATP ⇌ 1,3-Bisphospho-D-glycerate + ADP  (cytosol)
   Genes: rus:RBI_II00637

7. 3-phosphoglyceraldehyde dehydrogenase, EC 1.2.1.12, 1.2.1.59
   NAD + Phosphate + Glyceraldehyde3-phosphate ⇌ NADH + H+ + 1,3-Bisphospho-D-glycerate  (cytosol)
   Genes: rus:RBI_II00643

8. Phosphoglucomutase, EC 5.4.2.2, 5.4.2.5
   Glucose-1-phosphate ⇌ D-glucose-6-phosphate  (cytosol)
   Genes: rus:RBI_II00024 or salx:SALLE_v1c03860

9. Protein-N(pai)-phosphohistidine:sugar N(pai)-phosphotransferase, EC 2.7.1.69
   Protein N-pros-phosphohistidine + ALPHA-D-GLUCOSE ⇌ Protein histidine + 6-O-phosphonato-alpha-D-glucopyranose  (cytosol)
   Genes: rus:RBI_I00379

10. RXN-6182, EC 5.3.1.9
   6-O-phosphonato-alpha-D-glucopyranose ⇌ 6-O-phosphonato-beta-D-fructofuranose  (cytosol)
   Genes: rus:RBI_II00026

11. D-fructose 1,6-diphosphatase, EC 3.1.3.11
   1,6-di-O-phosphonato-beta-D-fructofuranose + H2O ⇌ Phosphate + 6-O-phosphonato-beta-D-fructofuranose  (cytosol)
   Genes: rus:RBI_I01125

12. 6-phosphofructokinase, EC 2.7.1.11
   ATP + 6-O-phosphonato-beta-D-fructofuranose ⇌ ADP + H+ + 1,6-di-O-phosphonato-beta-D-fructofuranose  (cytosol)
   Genes: rus:RBI_I00423 or rus:RBI_II00270 or rus:RBI_I00712

13. 1,6-Diphosphofructose aldolase, EC 4.1.2.13
   1,6-di-O-phosphonato-beta-D-fructofuranose ⇌ Glycerone-phosphate + Glyceraldehyde3-phosphate  (cytosol)
   Genes: rus:RBI_I00879

14. Triosephosphate Isomerase, EC 5.3.1.1
   Glyceraldehyde3-phosphate ⇌ Glycerone-phosphate  (cytosol)
   Genes: rus:RBI_II00639

15. ATP:alpha-D-glucose 6-phosphotransferase, EC 2.7.1.1, 2.7.1.2
   ATP + ALPHA-D-GLUCOSE ⇌ ADP + H+ + 6-O-phosphonato-alpha-D-glucopyranose  (cytosol)
   Genes: gym:GYMC10_4090 or rus:RBI_I00687

16. ATP:oxaloacetate carboxy-lyase (transphosphorylating), EC 4.1.1.49
   ATP + Oxaloacetate ⇌ ADP + CO2 + Phosphoenolpyruvate  (cytosol)
   Genes: rus:RBI_II00479

17. ATP:pyruvate 2-O-phosphotransferase, EC 2.7.1.40
   ADP + Phosphoenolpyruvate + H+ ⇌ ATP + Pyruvate  (cytosol)
   Genes: rus:RBI_II00008

18. pyruvate dehydrogenase E1 component alpha subunit, EC 1.2.4.1, 2.2.1.6, 4.1.1.1
   Pyruvate + TPP + H+ → CO2 + 2-Hydroxyethyl-ThPP  (cytosol)
   Genes: rus:RBI_II00495 or rus:RBI_I00564 or rus:RBI_II00496

19. pyruvate synthase, EC 1.2.7.-, 1.2.7.1
   CoA + Pyruvate + 2 Oxidizedferredoxin ⇌ CO2 + Acetyl-CoA + H+ + 2 Reducedferredoxin  (cytosol)
   Genes: pyg:AWM70_05365 or rus:RBI_I02058

20. 14-3-2-protein, EC 4.2.1.11
   2-Phospho-D-glycerate ⇌ H2O + Phosphoenolpyruvate  (cytosol)
   Genes: rus:RBI_I01135

21. Acetyl-Coa Synthetase, EC 6.2.1.1
   ATP + CoA + Acetate → PPi + AMP + Acetyl-CoA + H+  (cytosol)
   Genes: rus:RBI_II00236

22. 2-Phospho-D-glycerate 2,3-phosphomutase, EC 5.4.2.1, 5.4.2.11, 5.4.2.12
   3-Phosphoglycerate ⇌ 2-Phospho-D-glycerate  (cytosol)
   Genes: rus:RBI_II00641

Genes: rus:RBI_I01125, fsu:Fisuc_1458, sgp:SpiGrapes_1472, toc:Toce_0214, rus:RBI_I01221, rus:RBI_I00423, rus:RBI_II00270, rus:RBI_I00712, rus:RBI_II00495, rus:RBI_I00564, rus:RBI_II00496, rus:RBI_I01780, synp:Syn7502_02178, pyg:AWM70_05365, rus:RBI_I02058, rus:RBI_II00637, rus:RBI_II00026, rus:RBI_II00024, salx:SALLE_v1c03860, rus:RBI_II00639, rus:RBI_I00379, rus:RBI_II00479, rus:RBI_II00236, rus:RBI_II00641, rus:RBI_II00008, rus:RBI_I01135, gym:GYMC10_4090, rus:RBI_I00687, rus:RBI_I00879, rus:RBI_II00643